# Sulfur metabolism - Campylobacter concisus ATCC 33237
KEGG pathway ccoc00920
Organism: Campylobacter concisus ATCC 33237 (Prokaryotes > Bacteria > Campylobacterota > Campylobacter)
Derived from the reference map by orthology, which does not show that the pathway is active here.
Class: Metabolism > Energy metabolism

Sulfur is an essential element for life and the metabolism of organic sulfur compounds plays an important role in the global sulfur cycle. Sulfur occurs in various oxidation states ranging from +6 in sulfate to -2 in sulfide (H2S). Sulfate reduction can occur in both an energy consuming assimilatory pathway and an energy producing dissimilatory pathway. The assimilatory pathway, which is found in a wide range of organisms, produces reduced sulfur compounds for the biosynthesis of S-containing amino acids and does not lead to direct excretion of sulfide. In the dissimilatory pathway, which is restricted to obligatory anaerobic bacterial and archaeal lineages, sulfate (or sulfur) is the terminal electron acceptor of the respiratory chain producing large quantities of inorganic sulfide. Both pathways start from the activation of sulfate by reaction with ATP to form adenylyl sulfate (APS). In the assimilatory pathway APS is converted to 3'-phosphoadenylyl sulfate (PAPS) and then reduced to sulfite, and sulfite is further reduced to sulfide by the assimilatory sulfite reductase. In the dissimilatory pathway APS is directly reduced to sulfite, and sulfite is further reduced to sulfide by the dissimilatory sulfite reductase. The capacity for oxidation of sulfur is quite widespread among bacteria and archaea, comprising phototrophs and chemolithoautotrophs. The SOX (sulfur-oxidation) system is a well-known sulfur oxidation pathway and is found in both photosynthetic and non-photosynthetic sulfur-oxidizing bacteria. Green sulfur bacteria and purple sulfur bacteria carry out anoxygenic photosynthesis with reduced sulfur compounds such as sulfide and elemental sulfur, as well as thiosulfate (in some species with the SOX system), as the electron donor for photoautotrophic growth. In some chemolithoautotrophic sulfur oxidizers (such as Thiobacillus denitrificans), it has been suggested that dissimilatory sulfur reduction enzymes operate in the reverse direction, forming a sulfur oxidation pathway from sulfite to APS and then to sulfate.

Reactions:
  Sulfate <=> Adenylyl sulfate. ATP + Sulfate <=> Diphosphate + Adenylyl sulfate (R00529, EC 2.7.7.4). Catalysed by sulfate adenylyltransferase: sat (CCON33237_1233).
  L-Serine => O-Acetyl-L-serine. L-Serine + Acetyl-CoA <=> O-Acetyl-L-serine + CoA (R00586, EC 2.3.1.30). Catalysed by serine O-acetyltransferase: cysE (CCON33237_0730).
  3'-Phosphoadenylyl sulfate => Adenylyl sulfate. 3'-Phosphoadenylyl sulfate + H2O <=> Adenylyl sulfate + Orthophosphate (R00508, EC 3.1.3.7). Catalysed by 3'(2'), 5'-bisphosphate nucleotidase: cysQ (CCON33237_1643).
  Hydrogen sulfide => Polysulfide. n Hydrogen sulfide + n Quinone <=> Polysulfide + n Hydroquinone (R10152, EC 1.8.5.4). Catalysed by sulfide:quinone oxidoreductase: CCON33237_1252.
  Thiosulfate <=> Hydrogen sulfide + Sulfite. Thiosulfate + Menaquinol <=> Sulfite + Hydrogen sulfide + Menaquinone (R10149, EC 1.8.5.5). Catalysed by thiosulfate reductase / polysulfide reductase chain A: CCON33237_1350.
  Tetrathionate => Thiosulfate. Tetrathionate + 2 e- <=> 2 Thiosulfate (R10150). Catalysed by tetrathionate reductase subunit A: ttrD (CCON33237_1668); tetrathionate reductase subunit B: ttrE (CCON33237_1669).
  L-Homoserine => O-Succinyl-L-homoserine. Succinyl-CoA + L-Homoserine <=> CoA + O-Succinyl-L-homoserine (R01777, EC 2.3.1.46). Catalysed by homoserine O-acetyltransferase/O-succinyltransferase: metX (CCON33237_0420).

Other genes on the map:
  CCON33237_1723: nitrate/sulfonate/bicarbonate ABC transporter, periplasmic substrate-binding protein [K15553]
  CCON33237_1725: nitrate/sulfonate/bicarbonate ABC transporter, permease protein [K15554]
  CCON33237_1724: nitrate/sulfonate/bicarbonate ABC transporter, ATP-binding protein [K15555; EC 7.6.2.14]
